sporopollenin precursors biosynthesis in an organism or community that the file does not name
Subsystem of L_lactis_NZ9000 (DriesClose/Validation-PaRMMoSaHN), a genome-scale metabolic model of an organism or community that the file does not name. It holds 47 reactions and 1 gene.

1. Butanoate:CoA ligase (AMP-forming), EC 6.2.1.2, 6.2.1.3
   ATP + CoA + Butyrate => PPi + H+ + AMP + Butyryl-CoA  (cytosol)
   Genes: KDHFCO_09475
   KEGG R01176; MetaNetX MNXR106852

2. FACOAL140(ISO), EC 6.2.1.2, 6.2.1.3
   ATP + CoA + fa1 => PPi + AMP + fa1coa  (cytosol)
   Genes: KDHFCO_09475

3. FACOAL150(anteiso), EC 6.2.1.2, 6.2.1.3
   ATP + CoA + fa4 => PPi + AMP + fa4coa  (cytosol)
   Genes: KDHFCO_09475

4. FACOAL150(ISO), EC 6.2.1.2, 6.2.1.3
   ATP + CoA + fa3 => PPi + AMP + fa3coa  (cytosol)
   Genes: KDHFCO_09475

5. FACOAL160(ISO), EC 6.2.1.2, 6.2.1.3
   ATP + CoA + fa6 => PPi + AMP + fa6coa  (cytosol)
   Genes: KDHFCO_09475

6. FACOAL170(anteiso), EC 6.2.1.2, 6.2.1.3
   ATP + CoA + fa12 => PPi + AMP + fa12coa  (cytosol)
   Genes: KDHFCO_09475

7. FACOAL170(ISO), EC 6.2.1.2, 6.2.1.3
   ATP + CoA + fa11 => PPi + AMP + fa11coa  (cytosol)
   Genes: KDHFCO_09475

8. fatty-acid-CoA ligase (decanoate transport via vectoral Co-A coupling), EC 6.2.1.2, 6.2.1.3
   ATP [cytosol] + CoA [cytosol] + H+ [extracellular space] + Decanoate [extracellular space] => PPi [cytosol] + 2 H+ [cytosol] + AMP [cytosol] + Decanoyl-CoA [cytosol]
   Genes: KDHFCO_09475

9. decanoyl-CoA hydrolase, EC 3.1.2.2
   H2O + Decanoyl-CoA => H+ + CoA + Decanoate  (cytosol)
   MetaNetX MNXR122908

10. fatty-acid--CoA ligase (decanoate), peroxisomal, EC 6.2.1.2, 6.2.1.3
   ATP + CoA + Decanoate => PPi + H+ + AMP + Decanoyl-CoA  (cytosol)
   Genes: KDHFCO_09475
   MetaNetX MNXR118203

11. fatty-acid-CoA ligase (dodecanoate transport via vectoral Co-A coupling), EC 6.2.1.2, 6.2.1.3
   ATP [cytosol] + CoA [cytosol] + H+ [extracellular space] + ddca [extracellular space] => PPi [cytosol] + 2 H+ [cytosol] + AMP [cytosol] + Lauroyl-CoA [cytosol]
   Genes: KDHFCO_09475

12. lauroyl-CoA hydrolase, EC 3.1.2.2
   H2O + Lauroyl-CoA => H+ + CoA + ddca  (cytosol)
   MetaNetX MNXR122907

13. acyl-coenzyme A ligase, EC 6.2.1.2, 6.2.1.3
   ATP + CoA + ddca => PPi + H+ + AMP + Lauroyl-CoA  (cytosol)
   Genes: KDHFCO_09475
   MetaNetX MNXR120051

14. fatty-acid-CoA ligase (tetradecanoate transport via vectoral Co-A coupling), EC 6.2.1.2, 6.2.1.3
   ATP [cytosol] + CoA [cytosol] + H+ [extracellular space] + Myristic acid [extracellular space] => PPi [cytosol] + 2 H+ [cytosol] + AMP [cytosol] + Myristoyl-CoA [cytosol]
   Genes: KDHFCO_09475

15. myristoyl-CoA hydrolase, EC 3.1.2.2
   H2O + Myristoyl-CoA => H+ + CoA + Myristic acid  (cytosol)
   MetaNetX MNXR122906

16. acyl-coenzyme A ligase, EC 6.2.1.2, 6.2.1.3
   ATP + CoA + Myristic acid => PPi + H+ + AMP + Myristoyl-CoA  (cytosol)
   Genes: KDHFCO_09475

17. fatty-acid-CoA ligase (tetradecenoate transport via vectoral Co-A coupling), EC 6.2.1.2, 6.2.1.3
   ATP [cytosol] + CoA [cytosol] + H+ [extracellular space] + tetradecenoate [extracellular space] => PPi [cytosol] + H+ [cytosol] + AMP [cytosol] + Tetradecenoyl-CoA [cytosol]
   Genes: KDHFCO_09475

18. fatty-acid-CoA ligase (hexadecanoate transport via vectoral Co-A coupling), EC 6.2.1.2, 6.2.1.3
   ATP [cytosol] + CoA [cytosol] + H+ [extracellular space] + Palmitate [extracellular space] => PPi [cytosol] + 2 H+ [cytosol] + AMP [cytosol] + Palmitoyl-CoA [cytosol]
   Genes: KDHFCO_09475

19. Palmitoyl-CoA hydrolase, EC 3.1.2.2
   H2O + Palmitoyl-CoA => H+ + CoA + Palmitate  (cytosol)
   KEGG R01274; MetaNetX MNXR99131

20. Palmitate:CoA ligase (AMP-forming), EC 6.2.1.2, 6.2.1.3
   ATP + CoA + Palmitate => PPi + H+ + AMP + Palmitoyl-CoA  (cytosol)
   Genes: KDHFCO_09475
   KEGG R01280; MetaNetX MNXR99153

21. fatty-acid-CoA ligase (hexadecenoate transport via vectoral Co-A coupling), EC 6.2.1.2, 6.2.1.3
   ATP [cytosol] + CoA [cytosol] + H+ [extracellular space] + hexadecenoate [extracellular space] => PPi [cytosol] + H+ [cytosol] + AMP [cytosol] + Hexadecenoyl-CoA [cytosol]
   Genes: KDHFCO_09475

22. fatty-acid-CoA ligase (octadecanoate transport via vectoral Co-A coupling), EC 6.2.1.2, 6.2.1.3
   ATP [cytosol] + CoA [cytosol] + H+ [extracellular space] + ocdca [extracellular space] => PPi [cytosol] + 2 H+ [cytosol] + AMP [cytosol] + strcoa [cytosol]
   Genes: KDHFCO_09475

23. Stearoyl-CoA hydrolase, EC 3.1.2.2
   H2O + strcoa => H+ + CoA + ocdca  (cytosol)
   KEGG R08174; MetaNetX MNXR99133

24. acyl-coenzyme A ligase, EC 6.2.1.2, 6.2.1.3
   ATP + CoA + ocdca => PPi + H+ + AMP + strcoa  (cytosol)
   Genes: KDHFCO_09475
   MetaNetX MNXR99164

25. fatty-acid-CoA ligase (octadecenoate transport via vectoral Co-A coupling), EC 6.2.1.2, 6.2.1.3
   ATP [cytosol] + CoA [cytosol] + H+ [extracellular space] + octadecenoate [extracellular space] => PPi [cytosol] + H+ [cytosol] + AMP [cytosol] + Octadecenoyl-CoA [cytosol]
   Genes: KDHFCO_09475

26. fatty-acid-CoA ligase (hexanoate transport via vectoral Co-A coupling), EC 6.2.1.2, 6.2.1.3
   ATP [cytosol] + CoA [cytosol] + H+ [extracellular space] + Hexanoate [extracellular space] => PPi [cytosol] + 2 H+ [cytosol] + AMP [cytosol] + Hexanoyl-CoA [cytosol]
   Genes: KDHFCO_09475

27. fatty-acid-CoA ligase (octanoate transport via vectoral Co-A coupling), EC 6.2.1.2, 6.2.1.3
   ATP [cytosol] + CoA [cytosol] + H+ [extracellular space] + octanoate [extracellular space] => PPi [cytosol] + 2 H+ [cytosol] + AMP [cytosol] + Octanoyl-CoA [cytosol]
   Genes: KDHFCO_09475

28. octanoyl-CoA ligase, EC 6.2.1.2, 6.2.1.3
   ATP + CoA + octanoate => PPi + H+ + AMP + Octanoyl-CoA  (cytosol)
   Genes: KDHFCO_09475
   MetaNetX MNXR99205

29. fatty-acid--CoA ligase (octadecynoate), EC 6.2.1.2, 6.2.1.3
   ATP + CoA + octadecynoate => PPi + AMP + Octadecynoyl-CoA  (cytosol)
   Genes: KDHFCO_09475

30. fatty-acid--CoA ligase (Iso-C16:1), EC 6.2.1.2, 6.2.1.3
   ATP + CoA + Fatty acid (Iso-C16:1) <=> PPi + H+ + AMP + Iso-C16:1 CoA  (cytosol)
   Genes: KDHFCO_09475

31. fatty-acid--CoA ligase (anteiso-C17:1), EC 6.2.1.2, 6.2.1.3
   ATP + CoA + Fatty acid (Anteiso-C17:1) <=> PPi + H+ + AMP + Anteiso-C17:1 CoA  (cytosol)
   Genes: KDHFCO_09475

32. fatty-acid--CoA ligase (Iso-C17:1), EC 6.2.1.2, 6.2.1.3
   ATP + CoA + Fatty acid (Iso-C17:1) <=> PPi + H+ + AMP + Iso-C17:1 CoA  (cytosol)
   Genes: KDHFCO_09475

33. fatty-acid--CoA ligase (Iso-C14:0), EC 6.2.1.2, 6.2.1.3
   ATP + CoA + fa1 => PPi + AMP + Iso-C14:0 CoA  (cytosol)
   Genes: KDHFCO_09475

34. fatty-acid--CoA ligase (anteiso-C15:0), EC 6.2.1.2, 6.2.1.3
   ATP + CoA + fa4 => PPi + AMP + Anteiso-C15:0 CoA  (cytosol)
   Genes: KDHFCO_09475

35. fatty-acid--CoA ligase (Iso-C15:0), EC 6.2.1.2, 6.2.1.3
   ATP + CoA + fa3 => PPi + AMP + Iso-C15:0 CoA  (cytosol)
   Genes: KDHFCO_09475

36. fatty-acid--CoA ligase (Iso-C16:0), EC 6.2.1.2, 6.2.1.3
   ATP + CoA + fa6 => PPi + AMP + Iso-C16:0 CoA  (cytosol)
   Genes: KDHFCO_09475

37. fatty-acid--CoA ligase (Iso-C17:0), EC 6.2.1.2, 6.2.1.3
   ATP + CoA + fa11 => PPi + AMP + Iso-C17:0 CoA  (cytosol)
   Genes: KDHFCO_09475

38. Icosanoyl-CoA hydrolase, EC 3.1.2.2
   H2O + Icosanoyl-CoA => 2 H+ + CoA + Arachidic acid  (cytosol)
   KEGG R08175; MetaNetX MNXR111749

39. Oleoyl-CoA hydrolase, EC 3.1.2.2
   H2O + Oleoyl-CoA => H+ + CoA + Oleate  (cytosol)
   KEGG R08176; MetaNetX MNXR111750

40. acyl coa transferase (c18:1(c9)), EC 6.2.1.2, 6.2.1.3
   ATP + CoA + Oleate => PPi + H+ + AMP + cis-octadec-9-enoyl-coa  (cytosol)
   Genes: KDHFCO_09475
   MetaNetX MNXR122919

41. Linoleoyl-CoA hydrolase, EC 3.1.2.2
   H2O + Linoleoyl-CoA => 2 H+ + CoA + Linoleate  (cytosol)
   KEGG R08177; MetaNetX MNXR99136

42. rxn11713, EC 3.1.2.2
   H2O + alpha-Linolenoyl-CoA => 2 H+ + CoA + Linolenate  (cytosol)
   KEGG R08178; MetaNetX MNXR99138

43. rxn11714, EC 3.1.2.2
   H2O + (5Z,8Z,11Z,14Z,17Z)-Icosapentaenoyl-CoA => 2 H+ + CoA + Eicosapentaenoic acid  (cytosol)
   KEGG R08179; MetaNetX MNXR111751

44. rxn11715, EC 3.1.2.2
   H2O + (4Z,7Z,10Z,13Z,16Z,19Z)-Docosahexaenoyl-CoA => 2 H+ + CoA + Docosahexaenoic acid  (cytosol)
   KEGG R08180; MetaNetX MNXR111752

45. rxn11716, EC 3.1.2.2
   H2O + gamma-Linolenoyl-CoA => 2 H+ + CoA + Gamolenic acid  (cytosol)
   KEGG R08181; MetaNetX MNXR111753

46. rxn11717, EC 3.1.2.2
   H2O + 8,11,14-Icosatrienoyl-CoA => 2 H+ + CoA + 8,11,14-Icosatrienoate  (cytosol)
   KEGG R08182; MetaNetX MNXR111754

47. rxn11718, EC 3.1.2.2
   H2O + Arachidonyl-CoA => 2 H+ + CoA + Arachidonate  (cytosol)
   KEGG R08183; MetaNetX MNXR111755